ME_matrix_GlcAer_WT (opencobra/cobratoolbox): Transport (part 16 of 35)
Organism: an organism or community that the file does not name
11948 reactions.
The model file names no subsystems; reactions are grouped by the subsystem or pathway that their identifiers have in BiGG, VMH, KEGG or MetaCyc, so a group may be only a fragment of its pathway.

5978. b3997_fold_GroEL/ES_1
   GroEL.(7)ADP.cisGroES + 7 ATP C10H12N5O13P3 + b3997 [mitochondrion] + transGroES_hepta -> 7 ADP C10H12N5O10P2 + b3997_m_GroEL.(7)ATP.transGroES + cisGroES_hepta

5979. b3997_fold_KJE_1
   DnaJ_dim + DnaK_mono.ATP + b3997 [mitochondrion] <-> b3997_m_DnaKJ_complex

5980. b3998_maturation1
   Def_mono + b3998 [aa] <-> b3998_def_cplx

5981. b3998_maturation2
   b3998_def_cplx + H2O -> Def_mono_inact + b3998 [mitochondrion] + for

5982. b3998_fold_spon
   b3998 [mitochondrion] -> Nfi_mono

5983. b4005_maturation1
   Def_mono + Map_mono + b4005 [aa] <-> b4005_def_map_cplx

5984. b4005_maturation2
   b4005_def_map_cplx + 2 H2O -> Def_mono_inact + Map_mono_inact + b4005 [mitochondrion] + for + met-L

5985. b4005_fold_spon
   b4005 [mitochondrion] -> PurD_mono

5986. b4006_maturation1
   Def_mono + b4006 [aa] <-> b4006_def_cplx

5987. b4006_maturation2
   b4006_def_cplx + H2O -> Def_mono_inact + b4006 [mitochondrion] + for

5988. b4006_fold_spon
   b4006 [mitochondrion] -> PurH_mono

5989. b4009_RNA_11_a_modif_1
   DU_23S_2449 + b4009_RNA_11 + H+ + NADH <-> b4009_RNA_11_DU_23S_2449 [a]

5990. b4009_RNA_11_a_modif_2
   b4009_RNA_11_DU_23S_2449 [a] -> DU_23S_2449_inact + b4009_RNA_12 + NAD+

5991. b4009_RNA_11_b_modif_1
   DU_23S_2449 + b4009_RNA_11 + H+ + NADPH <-> b4009_RNA_11_DU_23S_2449 [boundary]

5992. b4009_RNA_11_b_modif_2
   b4009_RNA_11_DU_23S_2449 [boundary] -> DU_23S_2449_inact + b4009_RNA_12 + NADP+

5993. b4013_maturation1
   Def_mono + Map_mono + b4013 [aa] <-> b4013_def_map_cplx

5994. b4013_maturation2
   b4013_def_map_cplx + 2 H2O -> Def_mono_inact + Map_mono_inact + b4013 [mitochondrion] + for + met-L

5995. b4013_fold_spon
   b4013 [mitochondrion] -> MetA_mono

5996. b4014_maturation1
   Def_mono + Map_mono + b4014 [aa] <-> b4014_def_map_cplx

5997. b4014_maturation2
   b4014_def_map_cplx + 2 H2O -> Def_mono_inact + Map_mono_inact + b4014 [mitochondrion] + for + met-L

5998. b4014_fold_spon
   b4014 [mitochondrion] -> AceB_mono

5999. b4015_maturation1
   Def_mono + b4015 [aa] <-> b4015_def_cplx

6000. b4015_maturation2
   b4015_def_cplx + H2O -> Def_mono_inact + b4015 [mitochondrion] + for

6001. b4015_fold_spon
   b4015 [mitochondrion] -> AceA_mono

6002. b4016_maturation1
   Def_mono + Map_mono + b4016 [aa] <-> b4016_def_map_cplx

6003. b4016_maturation2
   b4016_def_map_cplx + 2 H2O -> Def_mono_inact + Map_mono_inact + b4016 [mitochondrion] + for + met-L

6004. b4016_fold_spon
   b4016 [mitochondrion] -> AceK_mono

6005. b4019_maturation1
   Def_mono + Map_mono + b4019 [aa] <-> b4019_def_map_cplx

6006. b4019_maturation2
   b4019_def_map_cplx + 2 H2O -> Def_mono_inact + Map_mono_inact + b4019 [mitochondrion] + for + met-L

6007. b4019_fold_KJE_1
   DnaJ_dim + DnaK_mono.ATP + b4019 [mitochondrion] <-> b4019_m_DnaKJ_complex

6008. b4019_fold_spon
   b4019 [mitochondrion] -> MetH_mono

6009. b4022_maturation1
   Def_mono + Map_mono + b4022 [aa] <-> b4022_def_map_cplx

6010. b4022_maturation2
   b4022_def_map_cplx + 2 H2O -> Def_mono_inact + Map_mono_inact + b4022 [mitochondrion] + for + met-L

6011. b4022_fold_spon
   b4022 [mitochondrion] -> YjbC_mono

6012. b4024_maturation1
   Def_mono + Map_mono + b4024 [aa] <-> b4024_def_map_cplx

6013. b4024_maturation2
   b4024_def_map_cplx + 2 H2O -> Def_mono_inact + Map_mono_inact + b4024 [mitochondrion] + for + met-L

6014. b4024_fold_spon
   b4024 [mitochondrion] -> LysC_mono

6015. b4025_maturation1
   Def_mono + Map_mono + b4025 [aa] <-> b4025_def_map_cplx

6016. b4025_maturation2
   b4025_def_map_cplx + 2 H2O -> Def_mono_inact + Map_mono_inact + b4025 [mitochondrion] + for + met-L

6017. b4025_fold_spon
   b4025 [mitochondrion] -> Pgi_mono

6018. b4031_maturation1
   Def_mono + Map_mono + b4031 [aa] <-> b4031_def_map_cplx

6019. b4031_maturation2
   b4031_def_map_cplx + 2 H2O -> Def_mono_inact + Map_mono_inact + b4031 [mitochondrion] + for + met-L

6020. b4031_fold_spon
   b4031 [mitochondrion] -> XylE_mono

6021. XylE_export[p]
   XylE_mono -> XylE_mono [compartment p]

6022. XYLt2pp_XylE[p]_A
   H+ [compartment p] + xyl-D [compartment p] + XylE_mono [compartment p] -> XylE_xyl-D[p]_cplx

6023. DM_XylE_mono[p]
   XylE_mono [compartment p] + DM_XylE_mono[p]_ProtM_min_slack + 100000 DM_XylE_mono[p]_ProtM_max_slack ->

6024. b4032_maturation1
   Def_mono + Map_mono + b4032 [aa] <-> b4032_def_map_cplx

6025. b4032_maturation2
   b4032_def_map_cplx + 2 H2O -> Def_mono_inact + Map_mono_inact + b4032 [mitochondrion] + for + met-L

6026. b4032_fold_spon
   b4032 [mitochondrion] -> MalG_mono

6027. b4033_maturation1
   Def_mono + Map_mono + b4033 [aa] <-> b4033_def_map_cplx

6028. b4033_maturation2
   b4033_def_map_cplx + 2 H2O -> Def_mono_inact + Map_mono_inact + b4033 [mitochondrion] + for + met-L

6029. b4033_fold_spon
   b4033 [mitochondrion] -> MalF_mono

6030. b4034_fold_spon
   b4034 [mitochondrion] -> MalE_mono

6031. b4034_maturation1
   Def_mono + Map_mono + b4034 [aa] <-> b4034_def_map_cplx

6032. b4035_maturation1
   Def_mono + Map_mono + b4035 [aa] <-> b4035_def_map_cplx

6033. b4035_maturation2
   b4035_def_map_cplx + 2 H2O -> Def_mono_inact + Map_mono_inact + b4035 [mitochondrion] + for + met-L

6034. b4035_fold_spon
   b4035 [mitochondrion] -> MalK_mono

6035. b4036_fold_spon
   b4036 [mitochondrion] -> LamB_mono

6036. LamB_export[p]
   LamB_mono -> LamB_mono [compartment p]

6037. LamB_export[e]
   LamB_mono [compartment p] -> LamB_mono [extracellular space]

6038. 14GLUCANtexi_LamB[e]_A
   14glucan [extracellular space] + LamB_mono [extracellular space] -> LamB_14glucan[e]_cplx

6039. GLCtexi_LamB[e]_A
   glc-D [extracellular space] + LamB_mono [extracellular space] -> LamB_glc-D[e]_cplx

6040. MALTHXtexi_LamB[e]_A
   Maltohexaose [extracellular space] + LamB_mono [extracellular space] -> LamB_malthx[e]_cplx

6041. MALTPTtexi_LamB[e]_A
   Maltopentaose [extracellular space] + LamB_mono [extracellular space] -> LamB_maltpt[e]_cplx

6042. MALTTRtexi_LamB[e]_A
   Maltotriose C18H32O16 [extracellular space] + LamB_mono [extracellular space] -> LamB_malttr[e]_cplx

6043. MALTTTRtexi_LamB[e]_A
   Maltotetraose [extracellular space] + LamB_mono [extracellular space] -> LamB_maltttr[e]_cplx

6044. MALTtexi_LamB[e]_A
   malt [extracellular space] + LamB_mono [extracellular space] -> LamB_malt[e]_cplx

6045. DM_LamB_mono[e]
   LamB_mono [extracellular space] + DM_LamB_mono[e]_ProtM_min_slack + 100000 DM_LamB_mono[e]_ProtM_max_slack ->

6046. b4036_maturation1
   Def_mono + b4036 [aa] <-> b4036_def_cplx

6047. b4037_fold_spon
   b4037 [mitochondrion] -> MalM_mono

6048. b4037_maturation1
   Def_mono + b4037 [aa] <-> b4037_def_cplx

6049. b4039_maturation1
   Def_mono + Map_mono + b4039 [aa] <-> b4039_def_map_cplx

6050. b4039_maturation2
   b4039_def_map_cplx + 2 H2O -> Def_mono_inact + Map_mono_inact + b4039 [mitochondrion] + for + met-L

6051. b4039_fold_GroEL/ES_1
   GroEL.(7)ADP.cisGroES + 7 ATP C10H12N5O13P3 + b4039 [mitochondrion] + transGroES_hepta -> 7 ADP C10H12N5O10P2 + b4039_m_GroEL.(7)ATP.transGroES + cisGroES_hepta

6052. b4040_maturation1
   Def_mono + Map_mono + b4040 [aa] <-> b4040_def_map_cplx

6053. b4040_maturation2
   b4040_def_map_cplx + 2 H2O -> Def_mono_inact + Map_mono_inact + b4040 [mitochondrion] + for + met-L

6054. b4040_fold_spon
   b4040 [mitochondrion] -> UbiA_mono

6055. b4041_maturation1
   Def_mono + Map_mono + b4041 [aa] <-> b4041_def_map_cplx

6056. b4041_maturation2
   b4041_def_map_cplx + 2 H2O -> Def_mono_inact + Map_mono_inact + b4041 [mitochondrion] + for + met-L

6057. b4041_fold_spon
   b4041 [mitochondrion] -> PlsB_mono

6058. b4042_maturation1
   Def_mono + Map_mono + b4042 [aa] <-> b4042_def_map_cplx

6059. b4042_maturation2
   b4042_def_map_cplx + 2 H2O -> Def_mono_inact + Map_mono_inact + b4042 [mitochondrion] + for + met-L

6060. b4042_fold_spon
   b4042 [mitochondrion] -> DgkA_mono

6061. b4049_fold_GroEL/ES_1
   GroEL.(7)ADP.cisGroES + 7 ATP C10H12N5O13P3 + b4049 [mitochondrion] + transGroES_hepta -> 7 ADP C10H12N5O10P2 + b4049_m_GroEL.(7)ATP.transGroES + cisGroES_hepta

6062. b4049_fold_KJE_1
   DnaJ_dim + DnaK_mono.ATP + b4049 [mitochondrion] <-> b4049_m_DnaKJ_complex

6063. b4049_maturation1
   Def_mono + Map_mono + b4049 [aa] <-> b4049_def_map_cplx

6064. b4053_maturation1
   Def_mono + Map_mono + b4053 [aa] <-> b4053_def_map_cplx

6065. b4053_maturation2
   b4053_def_map_cplx + 2 H2O -> Def_mono_inact + Map_mono_inact + b4053 [mitochondrion] + for + met-L

6066. b4053_fold_spon
   b4053 [mitochondrion] -> Alr_mono

6067. b4054_maturation1
   Def_mono + Map_mono + b4054 [aa] <-> b4054_def_map_cplx

6068. b4054_maturation2
   b4054_def_map_cplx + 2 H2O -> Def_mono_inact + Map_mono_inact + b4054 [mitochondrion] + for + met-L

6069. b4054_fold_spon
   b4054 [mitochondrion] -> TyrB_mono

6070. b4055_fold_spon
   b4055 [mitochondrion] -> AphA_mono

6071. AphA_export[p]
   AphA_mono -> AphA_mono [compartment p]

6072. G2PPpp_AphA[p]_A
   glyc2p [compartment p] + H2O [compartment p] + AphA_mono [compartment p] -> AphA_glyc2p[p]_cplx

6073. NTD11pp_AphA[p]_A
   H2O [compartment p] + IMP C10H11N4O8P [compartment p] + AphA_mono [compartment p] -> AphA_imp[p]_cplx

6074. NTD2pp_AphA[p]_A
   H2O [compartment p] + UMP C9H11N2O9P [compartment p] + AphA_mono [compartment p] -> AphA_ump[p]_cplx

6075. NTD4pp_AphA[p]_A
   CMP C9H12N3O8P [compartment p] + H2O [compartment p] + AphA_mono [compartment p] -> AphA_cmp[p]_cplx

6076. NTD6pp_AphA[p]_A
   DAMP C10H12N5O6P [compartment p] + H2O [compartment p] + AphA_mono [compartment p] -> AphA_damp[p]_cplx

6077. NTD9pp_AphA[p]_A
   GMP C10H12N5O8P [compartment p] + H2O [compartment p] + AphA_mono [compartment p] -> AphA_gmp[p]_cplx

6078. PSP_Lpp_AphA[p]_A
   H2O [compartment p] + pser-L [compartment p] + AphA_mono [compartment p] -> AphA_pser-L[p]_cplx

6079. PTHRpp_AphA[p]_A
   H2O [compartment p] + thrp [compartment p] + AphA_mono [compartment p] -> AphA_thrp[p]_cplx

6080. R5PPpp_AphA[p]_A
   H2O [compartment p] + r5p [compartment p] + AphA_mono [compartment p] -> AphA_r5p[p]_cplx

6081. TYRPpp_AphA[p]_A
   H2O [compartment p] + tyrp [compartment p] + AphA_mono [compartment p] -> AphA_tyrp[p]_cplx

6082. NTD10pp_AphA[p]_A
   H2O [compartment p] + xmp [compartment p] + AphA_mono [compartment p] -> AphA_xmp[p]_cplx

6083. NTD12pp_AphA[p]_A
   DIMP C10H12N4O7P [compartment p] + H2O [compartment p] + AphA_mono [compartment p] -> AphA_dimp[p]_cplx

6084. NTD1pp_AphA[p]_A
   DUMP C9H11N2O8P [compartment p] + H2O [compartment p] + AphA_mono [compartment p] -> AphA_dump[p]_cplx

6085. NTD3pp_AphA[p]_A
   DCMP C9H12N3O7P [compartment p] + H2O [compartment p] + AphA_mono [compartment p] -> AphA_dcmp[p]_cplx

6086. NTD5pp_AphA[p]_A
   DTMP C10H13N2O8P [compartment p] + H2O [compartment p] + AphA_mono [compartment p] -> AphA_dtmp[p]_cplx

6087. NTD7pp_AphA[p]_A
   AMP C10H12N5O7P [compartment p] + H2O [compartment p] + AphA_mono [compartment p] -> AphA_amp[p]_cplx

6088. NTD8pp_AphA[p]_A
   DGMP C10H12N5O7P [compartment p] + H2O [compartment p] + AphA_mono [compartment p] -> AphA_dgmp[p]_cplx

6089. DM_AphA_mono[p]
   AphA_mono [compartment p] + DM_AphA_mono[p]_ProtM_min_slack + 100000 DM_AphA_mono[p]_ProtM_max_slack ->

6090. b4055_maturation1
   Def_mono + Map_mono + b4055 [aa] <-> b4055_def_map_cplx

6091. b4067_maturation1
   Def_mono + Map_mono + b4067 [aa] <-> b4067_def_map_cplx

6092. b4067_maturation2
   b4067_def_map_cplx + 2 H2O -> Def_mono_inact + Map_mono_inact + b4067 [mitochondrion] + for + met-L

6093. b4067_fold_spon
   b4067 [mitochondrion] -> ActP_mono

6094. ActP_export[p]
   ActP_mono -> ActP_mono [compartment p]

6095. ACt4pp_ActP[p]_A
   ac [compartment p] + Sodium [compartment p] + ActP_mono [compartment p] -> ActP_ac[p]_cplx

6096. GLYCLTt4pp_ActP[p]_A
   Glycolate C2H3O3 [compartment p] + Sodium [compartment p] + ActP_mono [compartment p] -> ActP_glyclt[p]_cplx

6097. DM_ActP_mono[p]
   ActP_mono [compartment p] + DM_ActP_mono[p]_ProtM_min_slack + 100000 DM_ActP_mono[p]_ProtM_max_slack ->

6098. b4068_maturation1
   Def_mono + Map_mono + b4068 [aa] <-> b4068_def_map_cplx

6099. b4068_maturation2
   b4068_def_map_cplx + 2 H2O -> Def_mono_inact + Map_mono_inact + b4068 [mitochondrion] + for + met-L

6100. b4068_fold_spon
   b4068 [mitochondrion] -> YjcH_mono

6101. b4069_maturation1
   Def_mono + Map_mono + b4069 [aa] <-> b4069_def_map_cplx

6102. b4069_maturation2
   b4069_def_map_cplx + 2 H2O -> Def_mono_inact + Map_mono_inact + b4069 [mitochondrion] + for + met-L

6103. b4069_fold_spon
   b4069 [mitochondrion] -> Acs_mono

6104. b4070_fold_spon
   b4070 [mitochondrion] -> NrfA_mono

6105. b4070_maturation1
   Def_mono + Map_mono + b4070 [aa] <-> b4070_def_map_cplx

6106. b4071_fold_spon
   b4071 [mitochondrion] -> NrfB_mono

6107. b4071_maturation1
   Def_mono + Map_mono + b4071 [aa] <-> b4071_def_map_cplx

6108. b4072_maturation1
   Def_mono + Map_mono + b4072 [aa] <-> b4072_def_map_cplx

6109. b4072_maturation2
   b4072_def_map_cplx + 2 H2O -> Def_mono_inact + Map_mono_inact + b4072 [mitochondrion] + for + met-L

6110. b4072_fold_spon
   b4072 [mitochondrion] -> NrfC_mono

6111. b4073_maturation1
   Def_mono + Map_mono + b4073 [aa] <-> b4073_def_map_cplx

6112. b4073_maturation2
   b4073_def_map_cplx + 2 H2O -> Def_mono_inact + Map_mono_inact + b4073 [mitochondrion] + for + met-L

6113. b4073_fold_spon
   b4073 [mitochondrion] -> NrfD_mono

6114. b4074_maturation1
   Def_mono + Map_mono + b4074 [aa] <-> b4074_def_map_cplx

6115. b4074_maturation2
   b4074_def_map_cplx + 2 H2O -> Def_mono_inact + Map_mono_inact + b4074 [mitochondrion] + for + met-L

6116. b4074_fold_spon
   b4074 [mitochondrion] -> NrfE_mono

6117. b4075_fold_spon
   b4075 [mitochondrion] -> NrfF_mono

6118. b4075_maturation1
   Def_mono + Map_mono + b4075 [aa] <-> b4075_def_map_cplx

6119. b4076_maturation1
   Def_mono + Map_mono + b4076 [aa] <-> b4076_def_map_cplx

6120. b4076_maturation2
   b4076_def_map_cplx + 2 H2O -> Def_mono_inact + Map_mono_inact + b4076 [mitochondrion] + for + met-L

6121. b4076_fold_spon
   b4076 [mitochondrion] -> NrfG_mono

6122. b4077_maturation1
   Def_mono + Map_mono + b4077 [aa] <-> b4077_def_map_cplx

6123. b4077_maturation2
   b4077_def_map_cplx + 2 H2O -> Def_mono_inact + Map_mono_inact + b4077 [mitochondrion] + for + met-L

6124. b4077_fold_spon
   b4077 [mitochondrion] -> GltP_mono

6125. GltP_export[p]
   GltP_mono -> GltP_mono [compartment p]

6126. ASPt2pp_GltP[p]_A
   asp-L [compartment p] + H+ [compartment p] + GltP_mono [compartment p] -> GltP_asp-L[p]_cplx

6127. GLUt2rpp_GltP[p]_A
   glu-L [compartment p] + H+ [compartment p] + GltP_mono [compartment p] -> GltP_glu-L[p]_cplx

6128. DM_GltP_mono[p]
   GltP_mono [compartment p] + DM_GltP_mono[p]_ProtM_min_slack + 100000 DM_GltP_mono[p]_ProtM_max_slack ->

6129. b4079_maturation1
   Def_mono + b4079 [aa] <-> b4079_def_cplx

6130. b4079_maturation2
   b4079_def_cplx + H2O -> Def_mono_inact + b4079 [mitochondrion] + for

6131. b4079_fold_spon
   b4079 [mitochondrion] -> FdhF_mono

6132. b4084_maturation1
   Def_mono + Map_mono + b4084 [aa] <-> b4084_def_map_cplx

6133. b4084_maturation2
   b4084_def_map_cplx + 2 H2O -> Def_mono_inact + Map_mono_inact + b4084 [mitochondrion] + for + met-L

6134. b4084_fold_spon
   b4084 [mitochondrion] -> AlsK_mono

6135. b4085_maturation1
   Def_mono + Map_mono + b4085 [aa] <-> b4085_def_map_cplx

6136. b4085_maturation2
   b4085_def_map_cplx + 2 H2O -> Def_mono_inact + Map_mono_inact + b4085 [mitochondrion] + for + met-L

6137. b4085_fold_spon
   b4085 [mitochondrion] -> AlsE_mono

6138. b4086_maturation1
   Def_mono + Map_mono + b4086 [aa] <-> b4086_def_map_cplx

6139. b4086_maturation2
   b4086_def_map_cplx + 2 H2O -> Def_mono_inact + Map_mono_inact + b4086 [mitochondrion] + for + met-L

6140. b4086_fold_spon
   b4086 [mitochondrion] -> AlsC_mono

6141. b4087_maturation1
   Def_mono + Map_mono + b4087 [aa] <-> b4087_def_map_cplx

6142. b4087_maturation2
   b4087_def_map_cplx + 2 H2O -> Def_mono_inact + Map_mono_inact + b4087 [mitochondrion] + for + met-L

6143. b4087_fold_spon
   b4087 [mitochondrion] -> AlsA_mono

6144. b4088_fold_spon
   b4088 [mitochondrion] -> AlsB_mono

6145. b4088_maturation1
   Def_mono + Map_mono + b4088 [aa] <-> b4088_def_map_cplx

6146. b4089_maturation1
   Def_mono + Map_mono + b4089 [aa] <-> b4089_def_map_cplx

6147. b4089_maturation2
   b4089_def_map_cplx + 2 H2O -> Def_mono_inact + Map_mono_inact + b4089 [mitochondrion] + for + met-L

6148. b4089_fold_spon
   b4089 [mitochondrion] -> RpiR_mono

6149. b4090_maturation1
   Def_mono + Map_mono + b4090 [aa] <-> b4090_def_map_cplx

6150. b4090_maturation2
   b4090_def_map_cplx + 2 H2O -> Def_mono_inact + Map_mono_inact + b4090 [mitochondrion] + for + met-L

6151. b4090_fold_spon
   b4090 [mitochondrion] -> RpiB_mono

6152. b4092_maturation1
   Def_mono + Map_mono + b4092 [aa] <-> b4092_def_map_cplx

6153. b4092_maturation2
   b4092_def_map_cplx + 2 H2O -> Def_mono_inact + Map_mono_inact + b4092 [mitochondrion] + for + met-L

6154. b4092_fold_spon
   b4092 [mitochondrion] -> PhnP_mono

6155. b4093_maturation1
   Def_mono + Map_mono + b4093 [aa] <-> b4093_def_map_cplx

6156. b4093_maturation2
   b4093_def_map_cplx + 2 H2O -> Def_mono_inact + Map_mono_inact + b4093 [mitochondrion] + for + met-L

6157. b4093_fold_spon
   b4093 [mitochondrion] -> PhnO_mono

6158. b4094_maturation1
   Def_mono + Map_mono + b4094 [aa] <-> b4094_def_map_cplx

6159. b4094_maturation2
   b4094_def_map_cplx + 2 H2O -> Def_mono_inact + Map_mono_inact + b4094 [mitochondrion] + for + met-L

6160. b4094_fold_spon
   b4094 [mitochondrion] -> PhnN_mono

6161. b4095_maturation1
   Def_mono + Map_mono + b4095 [aa] <-> b4095_def_map_cplx

6162. b4095_maturation2
   b4095_def_map_cplx + 2 H2O -> Def_mono_inact + Map_mono_inact + b4095 [mitochondrion] + for + met-L

6163. b4095_fold_spon
   b4095 [mitochondrion] -> PhnM_mono

6164. b4096_maturation1
   Def_mono + Map_mono + b4096 [aa] <-> b4096_def_map_cplx

6165. b4096_maturation2
   b4096_def_map_cplx + 2 H2O -> Def_mono_inact + Map_mono_inact + b4096 [mitochondrion] + for + met-L

6166. b4096_fold_spon
   b4096 [mitochondrion] -> PhnL_mono

6167. b4097_maturation1
   Def_mono + Map_mono + b4097 [aa] <-> b4097_def_map_cplx

6168. b4097_maturation2
   b4097_def_map_cplx + 2 H2O -> Def_mono_inact + Map_mono_inact + b4097 [mitochondrion] + for + met-L

6169. b4097_fold_spon
   b4097 [mitochondrion] -> PhnK_mono

6170. b4098_maturation1
   Def_mono + Map_mono + b4098 [aa] <-> b4098_def_map_cplx

6171. b4098_maturation2
   b4098_def_map_cplx + 2 H2O -> Def_mono_inact + Map_mono_inact + b4098 [mitochondrion] + for + met-L

6172. b4098_fold_spon
   b4098 [mitochondrion] -> PhnJ_mono

6173. b4099_maturation1
   Def_mono + Map_mono + b4099 [aa] <-> b4099_def_map_cplx

6174. b4099_maturation2
   b4099_def_map_cplx + 2 H2O -> Def_mono_inact + Map_mono_inact + b4099 [mitochondrion] + for + met-L

6175. b4099_fold_spon
   b4099 [mitochondrion] -> PhnI_mono

6176. b4100_maturation1
   Def_mono + Map_mono + b4100 [aa] <-> b4100_def_map_cplx

6177. b4100_maturation2
   b4100_def_map_cplx + 2 H2O -> Def_mono_inact + Map_mono_inact + b4100 [mitochondrion] + for + met-L

6178. b4100_fold_spon
   b4100 [mitochondrion] -> PhnH_mono

6179. b4101_maturation1
   Def_mono + Map_mono + b4101 [aa] <-> b4101_def_map_cplx

6180. b4101_maturation2
   b4101_def_map_cplx + 2 H2O -> Def_mono_inact + Map_mono_inact + b4101 [mitochondrion] + for + met-L

6181. b4101_fold_spon
   b4101 [mitochondrion] -> PhnG_mono

6182. b4102_maturation1
   Def_mono + Map_mono + b4102 [aa] <-> b4102_def_map_cplx

6183. b4102_maturation2
   b4102_def_map_cplx + 2 H2O -> Def_mono_inact + Map_mono_inact + b4102 [mitochondrion] + for + met-L

6184. b4102_fold_spon
   b4102 [mitochondrion] -> PhnF_mono

6185. b4104_maturation1
   Def_mono + b4104 [aa] <-> b4104_def_cplx

6186. b4104_maturation2
   b4104_def_cplx + H2O -> Def_mono_inact + b4104 [mitochondrion] + for

6187. b4104_fold_spon
   b4104 [mitochondrion] -> PhnE_mono

6188. b4105_fold_spon
   b4105 [mitochondrion] -> PhnD_mono

6189. b4105_maturation1
   Def_mono + Map_mono + b4105 [aa] <-> b4105_def_map_cplx

6190. b4106_maturation1
   Def_mono + Map_mono + b4106 [aa] <-> b4106_def_map_cplx

6191. b4106_maturation2
   b4106_def_map_cplx + 2 H2O -> Def_mono_inact + Map_mono_inact + b4106 [mitochondrion] + for + met-L

6192. b4106_fold_spon
   b4106 [mitochondrion] -> PhnC_mono

6193. b4111_maturation1
   Def_mono + Map_mono + b4111 [aa] <-> b4111_def_map_cplx

6194. b4111_maturation2
   b4111_def_map_cplx + 2 H2O -> Def_mono_inact + Map_mono_inact + b4111 [mitochondrion] + for + met-L

6195. b4111_fold_spon
   b4111 [mitochondrion] -> ProP_mono

6196. ProP_export[p]
   ProP_mono -> ProP_mono [compartment p]

6197. CRNDt2rpp_ProP[p]_A
   crn-D [compartment p] + H+ [compartment p] + ProP_mono [compartment p] -> ProP_crn-D[p]_cplx

6198. CRNt2rpp_ProP[p]_A
   crn [compartment p] + H+ [compartment p] + ProP_mono [compartment p] -> ProP_crn[p]_cplx

6199. CTBTt2rpp_ProP[p]_A
   ctbt [compartment p] + H+ [compartment p] + ProP_mono [compartment p] -> ProP_ctbt[p]_cplx

6200. PROt2rpp_ProP[p]_A
   H+ [compartment p] + pro-L [compartment p] + ProP_mono [compartment p] -> ProP_pro-L[p]_cplx

6201. CRNDt2rpp_ProP[p]_E
   H+ + crn-D + ProP_mono [compartment p] -> ProP_crn-D_cplx_R

6202. CRNt2rpp_ProP[p]_E
   H+ + crn + ProP_mono [compartment p] -> ProP_crn_cplx_R

6203. CTBTt2rpp_ProP[p]_E
   H+ + ctbt + ProP_mono [compartment p] -> ProP_ctbt_cplx_R

6204. DM_ProP_mono[p]
   ProP_mono [compartment p] + DM_ProP_mono[p]_ProtM_min_slack + 100000 DM_ProP_mono[p]_ProtM_max_slack ->

6205. b4115_maturation1
   Def_mono + b4115 [aa] <-> b4115_def_cplx

6206. b4115_maturation2
   b4115_def_cplx + H2O -> Def_mono_inact + b4115 [mitochondrion] + for

6207. b4115_fold_spon
   b4115 [mitochondrion] -> AdiC_mono

6208. ARGAGMt7pp_AdiC_A
   AdiC_mono + agm + arg-L [compartment p] -> AdiC_agm_cplx

6209. b4117_maturation1
   Def_mono + b4117 [aa] <-> b4117_def_cplx

6210. b4117_maturation2
   b4117_def_cplx + 2 H2O -> Def_mono_inact + b4117 [mitochondrion] + for + met-L

6211. b4117_fold_spon
   b4117 [mitochondrion] -> AdiA_mono

6212. b4119_maturation1
   Def_mono + b4119 [aa] <-> b4119_def_cplx

6213. b4119_maturation2
   b4119_def_cplx + H2O -> Def_mono_inact + b4119 [mitochondrion] + for

6214. b4119_fold_spon
   b4119 [mitochondrion] -> MelA_mono

6215. b4120_maturation1
   Def_mono + Map_mono + b4120 [aa] <-> b4120_def_map_cplx

6216. b4120_maturation2
   b4120_def_map_cplx + 2 H2O -> Def_mono_inact + Map_mono_inact + b4120 [mitochondrion] + for + met-L

6217. b4120_fold_spon
   b4120 [mitochondrion] -> MelB_mono

6218. MelB_export[p]
   MelB_mono -> MelB_mono [compartment p]

6219. MELIBt2pp_MelB[p]_A
   H+ [compartment p] + melib [compartment p] + MelB_mono [compartment p] -> MelB_melib[p]_cplx

6220. DM_MelB_mono[p]
   MelB_mono [compartment p] + DM_MelB_mono[p]_ProtM_min_slack + 100000 DM_MelB_mono[p]_ProtM_max_slack ->

6221. b4122_maturation1
   Def_mono + Map_mono + b4122 [aa] <-> b4122_def_map_cplx

6222. b4122_maturation2
   b4122_def_map_cplx + 2 H2O -> Def_mono_inact + Map_mono_inact + b4122 [mitochondrion] + for + met-L

6223. b4122_fold_spon
   b4122 [mitochondrion] -> FumB_mono

6224. b4123_maturation1
   Def_mono + Map_mono + b4123 [aa] <-> b4123_def_map_cplx

6225. b4123_maturation2
   b4123_def_map_cplx + 2 H2O -> Def_mono_inact + Map_mono_inact + b4123 [mitochondrion] + for + met-L

6226. b4123_fold_spon
   b4123 [mitochondrion] -> DcuB_mono

6227. DcuB_export[p]
   DcuB_mono -> DcuB_mono [compartment p]

6228. MALt2_3pp_DcuB[p]_A
   3 H+ [compartment p] + mal-L [compartment p] + DcuB_mono [compartment p] -> DcuB_mal-L[p]_cplx

6229. SUCCt2_3pp_DcuB[p]_A
   3 H+ [compartment p] + succ [compartment p] + DcuB_mono [compartment p] -> DcuB_succ[p]_cplx

6230. SUCFUMtpp_DcuB[p]_A
   fum [compartment p] + succ + DcuB_mono [compartment p] -> DcuB_fum[p]_cplx_2

6231. ASPt2_3pp_DcuB[p]_A
   asp-L [compartment p] + 3 H+ [compartment p] + DcuB_mono [compartment p] -> DcuB_asp-L[p]_cplx

6232. FUMt2_3pp_DcuB[p]_A
   fum [compartment p] + 3 H+ [compartment p] + DcuB_mono [compartment p] -> DcuB_fum[p]_cplx

6233. SUCFUMtpp_DcuB[p]_E
   fum + succ [compartment p] + DcuB_mono [compartment p] -> DcuB_succ[p]_cplx_R

6234. DM_DcuB_mono[p]
   DcuB_mono [compartment p] + DM_DcuB_mono[p]_ProtM_min_slack + 100000 DM_DcuB_mono[p]_ProtM_max_slack ->

6235. b4129_maturation1
   Def_mono + Map_mono + b4129 [aa] <-> b4129_def_map_cplx

6236. b4129_maturation2
   b4129_def_map_cplx + 2 H2O -> Def_mono_inact + Map_mono_inact + b4129 [mitochondrion] + for + met-L

6237. b4129_ion_BIND
   b4129 [mitochondrion] + 3 mg2 <-> b4129_m_Mg

6238. b4131_maturation1
   Def_mono + b4131 [aa] <-> b4131_def_cplx

6239. b4131_maturation2
   b4131_def_cplx + H2O -> Def_mono_inact + b4131 [mitochondrion] + for

6240. b4131_fold_KJE_1
   DnaJ_dim + DnaK_mono.ATP + b4131 [mitochondrion] <-> b4131_m_DnaKJ_complex

6241. b4131_fold_spon
   b4131 [mitochondrion] -> CadA_mono

6242. b4132_maturation1
   Def_mono + Map_mono + b4132 [aa] <-> b4132_def_map_cplx

6243. b4132_maturation2
   b4132_def_map_cplx + 2 H2O -> Def_mono_inact + Map_mono_inact + b4132 [mitochondrion] + for + met-L

6244. b4132_fold_spon
   b4132 [mitochondrion] -> CadB_mono

6245. CADVtpp_CadB_A
   CadB_mono + 15dap + H+ [compartment p] + lys-L [compartment p] -> CadB_15dap_cplx

6246. b4135_maturation1
   Def_mono + Map_mono + b4135 [aa] <-> b4135_def_map_cplx

6247. b4135_maturation2
   b4135_def_map_cplx + 2 H2O -> Def_mono_inact + Map_mono_inact + b4135 [mitochondrion] + for + met-L

6248. b4135_fold_spon
   b4135 [mitochondrion] -> YjdC_mono

6249. b4136_fold_spon
   b4136 [mitochondrion] -> DipZ_mono

6250. b4136_maturation1
   Def_mono + Map_mono + b4136 [aa] <-> b4136_def_map_cplx

6251. b4138_maturation1
   Def_mono + Map_mono + b4138 [aa] <-> b4138_def_map_cplx

6252. b4138_maturation2
   b4138_def_map_cplx + 2 H2O -> Def_mono_inact + Map_mono_inact + b4138 [mitochondrion] + for + met-L

6253. b4138_fold_spon
   b4138 [mitochondrion] -> DcuA_mono

6254. DcuA_export[p]
   DcuA_mono -> DcuA_mono [compartment p]

6255. ASPt2_3pp_DcuA[p]_A
   asp-L [compartment p] + 3 H+ [compartment p] + DcuA_mono [compartment p] -> DcuA_asp-L[p]_cplx

6256. FUMt2_3pp_DcuA[p]_A
   fum [compartment p] + 3 H+ [compartment p] + DcuA_mono [compartment p] -> DcuA_fum[p]_cplx

6257. MALt2_3pp_DcuA[p]_A
   3 H+ [compartment p] + mal-L [compartment p] + DcuA_mono [compartment p] -> DcuA_mal-L[p]_cplx

6258. SUCCt2_3pp_DcuA[p]_A
   3 H+ [compartment p] + succ [compartment p] + DcuA_mono [compartment p] -> DcuA_succ[p]_cplx

6259. SUCFUMtpp_DcuA[p]_A
   fum [compartment p] + succ + DcuA_mono [compartment p] -> DcuA_fum[p]_cplx_2

6260. SUCFUMtpp_DcuA[p]_E
   fum + succ [compartment p] + DcuA_mono [compartment p] -> DcuA_succ[p]_cplx_R

6261. DM_DcuA_mono[p]
   DcuA_mono [compartment p] + DM_DcuA_mono[p]_ProtM_min_slack + 100000 DM_DcuA_mono[p]_ProtM_max_slack ->

6262. b4139_maturation1
   Def_mono + Map_mono + b4139 [aa] <-> b4139_def_map_cplx

6263. b4139_maturation2
   b4139_def_map_cplx + 2 H2O -> Def_mono_inact + Map_mono_inact + b4139 [mitochondrion] + for + met-L

6264. b4139_fold_spon
   b4139 [mitochondrion] -> AspA_mono

6265. b4142_maturation1
   Def_mono + b4142 [aa] <-> b4142_def_cplx

6266. b4142_maturation2
   b4142_def_cplx + H2O -> Def_mono_inact + b4142 [mitochondrion] + for

6267. b4142_fold_spon
   b4142 [mitochondrion] -> GroS_mono

6268. b4143_maturation1
   Def_mono + Map_mono + b4143 [aa] <-> b4143_def_map_cplx

6269. b4143_maturation2
   b4143_def_map_cplx + 2 H2O -> Def_mono_inact + Map_mono_inact + b4143 [mitochondrion] + for + met-L

6270. b4143_fold_spon
   b4143 [mitochondrion] -> GroL_mono

6271. b4151_maturation1
   Def_mono + Map_mono + b4151 [aa] <-> b4151_def_map_cplx

6272. b4151_maturation2
   b4151_def_map_cplx + 2 H2O -> Def_mono_inact + Map_mono_inact + b4151 [mitochondrion] + for + met-L

6273. b4151_fold_spon
   b4151 [mitochondrion] -> FrdD_mono

6274. b4152_maturation1
   Def_mono + Map_mono + b4152 [aa] <-> b4152_def_map_cplx

6275. b4152_maturation2
   b4152_def_map_cplx + 2 H2O -> Def_mono_inact + Map_mono_inact + b4152 [mitochondrion] + for + met-L

6276. b4152_fold_spon
   b4152 [mitochondrion] -> FrdC_mono

6277. b4153_maturation1
   Def_mono + Map_mono + b4153 [aa] <-> b4153_def_map_cplx

6278. b4153_maturation2
   b4153_def_map_cplx + 2 H2O -> Def_mono_inact + Map_mono_inact + b4153 [mitochondrion] + for + met-L

6279. b4153_fold_spon
   b4153 [mitochondrion] -> FrdB_mono

6280. b4154_maturation1
   Def_mono + Map_mono + b4154 [aa] <-> b4154_def_map_cplx

6281. b4154_maturation2
   b4154_def_map_cplx + 2 H2O -> Def_mono_inact + Map_mono_inact + b4154 [mitochondrion] + for + met-L

6282. b4154_fold_GroEL/ES_1
   GroEL.(7)ADP.cisGroES + 7 ATP C10H12N5O13P3 + b4154 [mitochondrion] + transGroES_hepta -> 7 ADP C10H12N5O10P2 + b4154_m_GroEL.(7)ATP.transGroES + cisGroES_hepta

6283. b4159_fold_spon
   b4159 [mitochondrion] -> YjeP_mono

6284. b4159_maturation1
   Def_mono + Map_mono + b4159 [aa] <-> b4159_def_map_cplx

6285. b4160_maturation1
   Def_mono + b4160 [aa] <-> b4160_def_cplx

6286. b4160_maturation2
   b4160_def_cplx + H2O -> Def_mono_inact + b4160 [mitochondrion] + for

6287. b4160_fold_spon
   b4160 [mitochondrion] -> Psd_mono

6288. b4161_maturation1
   Def_mono + Map_mono + b4161 [aa] <-> b4161_def_map_cplx

6289. b4161_maturation2
   b4161_def_map_cplx + 2 H2O -> Def_mono_inact + Map_mono_inact + b4161 [mitochondrion] + for + met-L

6290. b4161_fold_spon
   b4161 [mitochondrion] -> RsgA_mono

6291. b4162_maturation1
   Def_mono + Map_mono + b4162 [aa] <-> b4162_def_map_cplx

6292. b4162_maturation2
   b4162_def_map_cplx + 2 H2O -> Def_mono_inact + Map_mono_inact + b4162 [mitochondrion] + for + met-L

6293. b4162_ion_BIND
   b4162 [mitochondrion] + mg2 <-> b4162_m_Mg

6294. b4167_maturation1
   Def_mono + b4167 [aa] <-> b4167_def_cplx

6295. b4167_maturation2
   b4167_def_cplx + 2 H2O -> Def_mono_inact + b4167 [mitochondrion] + for + met-L

6296. b4167_fold_spon
   b4167 [mitochondrion] -> YjeF_mono

6297. b4168_maturation1
   Def_mono + Map_mono + b4168 [aa] <-> b4168_def_map_cplx

6298. b4168_maturation2
   b4168_def_map_cplx + 2 H2O -> Def_mono_inact + Map_mono_inact + b4168 [mitochondrion] + for + met-L

6299. b4168_fold_spon
   b4168 [mitochondrion] -> YjeE_mono

6300. b4169_fold_spon
   b4169 [mitochondrion] -> AmiB_mono

6301. AmiB_export[p]
   AmiB_mono -> AmiB_mono [compartment p]

6302. AGM3PApp_AmiB[p]_A
   N-Acetyl-D-glucosamine(anhydrous)N-Acetylmuramyl-tripeptide [compartment p] + H2O [compartment p] + AmiB_mono [compartment p] -> AmiB_anhgm3p[p]_cplx

6303. AGM4PApp_AmiB[p]_A
   N-Acetyl-D-glucosamine(anhydrous)N-Acetylmuramyl-tetrapeptide [compartment p] + H2O [compartment p] + AmiB_mono [compartment p] -> AmiB_anhgm4p[p]_cplx

6304. DM_AmiB_mono[p]
   AmiB_mono [compartment p] + DM_AmiB_mono[p]_ProtM_min_slack + 100000 DM_AmiB_mono[p]_ProtM_max_slack ->

6305. b4169_maturation1
   Def_mono + b4169 [aa] <-> b4169_def_cplx

6306. b4170_maturation1
   Def_mono + Map_mono + b4170 [aa] <-> b4170_def_map_cplx

6307. b4170_maturation2
   b4170_def_map_cplx + 2 H2O -> Def_mono_inact + Map_mono_inact + b4170 [mitochondrion] + for + met-L

6308. b4170_fold_spon
   b4170 [mitochondrion] -> MutL_mono

6309. b4171_maturation1
   Def_mono + Map_mono + b4171 [aa] <-> b4171_def_map_cplx

6310. b4171_maturation2
   b4171_def_map_cplx + 2 H2O -> Def_mono_inact + Map_mono_inact + b4171 [mitochondrion] + for + met-L

6311. b4171_ion_BIND
   b4171 [mitochondrion] + mg2 <-> b4171_m_Mg

6312. b4172_maturation1
   Def_mono + Map_mono + b4172 [aa] <-> b4172_def_map_cplx

6313. b4172_maturation2
   b4172_def_map_cplx + 2 H2O -> Def_mono_inact + Map_mono_inact + b4172 [mitochondrion] + for + met-L

6314. b4172_fold_spon
   b4172 [mitochondrion] -> Hfq_mono

6315. b4173_maturation1
   Def_mono + Map_mono + b4173 [aa] <-> b4173_def_map_cplx

6316. b4173_maturation2
   b4173_def_map_cplx + 2 H2O -> Def_mono_inact + Map_mono_inact + b4173 [mitochondrion] + for + met-L

6317. b4173_fold_spon
   b4173 [mitochondrion] -> HflX_mono

6318. b4174_maturation1
   Def_mono + Map_mono + b4174 [aa] <-> b4174_def_map_cplx

6319. b4174_maturation2
   b4174_def_map_cplx + 2 H2O -> Def_mono_inact + Map_mono_inact + b4174 [mitochondrion] + for + met-L

6320. b4174_fold_spon
   b4174 [mitochondrion] -> HflK_mono

6321. b4175_maturation1
   Def_mono + Map_mono + b4175 [aa] <-> b4175_def_map_cplx

6322. b4175_maturation2
   b4175_def_map_cplx + 2 H2O -> Def_mono_inact + Map_mono_inact + b4175 [mitochondrion] + for + met-L

6323. b4175_fold_spon
   b4175 [mitochondrion] -> HflC_mono

6324. b4177_maturation1
   Def_mono + Map_mono + b4177 [aa] <-> b4177_def_map_cplx

6325. b4177_maturation2
   b4177_def_map_cplx + 2 H2O -> Def_mono_inact + Map_mono_inact + b4177 [mitochondrion] + for + met-L

6326. b4177_fold_GroEL/ES_1
   GroEL.(7)ADP.cisGroES + 7 ATP C10H12N5O13P3 + b4177 [mitochondrion] + transGroES_hepta -> 7 ADP C10H12N5O10P2 + b4177_m_GroEL.(7)ATP.transGroES + cisGroES_hepta

6327. b4177_fold_KJE_1
   DnaJ_dim + DnaK_mono.ATP + b4177 [mitochondrion] <-> b4177_m_DnaKJ_complex

6328. b4177_fold_spon
   b4177 [mitochondrion] -> PurA_mono

6329. b4178_maturation1
   Def_mono + Map_mono + b4178 [aa] <-> b4178_def_map_cplx

6330. b4178_maturation2
   b4178_def_map_cplx + 2 H2O -> Def_mono_inact + Map_mono_inact + b4178 [mitochondrion] + for + met-L

6331. b4178_fold_spon
   b4178 [mitochondrion] -> YjeB_mono

6332. b4179_maturation1
   Def_mono + Map_mono + b4179 [aa] <-> b4179_def_map_cplx

6333. b4179_maturation2
   b4179_def_map_cplx + 2 H2O -> Def_mono_inact + Map_mono_inact + b4179 [mitochondrion] + for + met-L

6334. b4179_fold_GroEL/ES_1
   GroEL.(7)ADP.cisGroES + 7 ATP C10H12N5O13P3 + b4179 [mitochondrion] + transGroES_hepta -> 7 ADP C10H12N5O10P2 + b4179_m_GroEL.(7)ATP.transGroES + cisGroES_hepta

6335. b4179_fold_KJE_1
   DnaJ_dim + DnaK_mono.ATP + b4179 [mitochondrion] <-> b4179_m_DnaKJ_complex

6336. b4180_maturation1
   Def_mono + Map_mono + b4180 [aa] <-> b4180_def_map_cplx

6337. b4180_maturation2
   b4180_def_map_cplx + 2 H2O -> Def_mono_inact + Map_mono_inact + b4180 [mitochondrion] + for + met-L

6338. b4180_fold_spon
   b4180 [mitochondrion] -> RlmB_mono

6339. b4192_maturation1
   Def_mono + Map_mono + b4192 [aa] <-> b4192_def_map_cplx

6340. b4192_maturation2
   b4192_def_map_cplx + 2 H2O -> Def_mono_inact + Map_mono_inact + b4192 [mitochondrion] + for + met-L

6341. b4192_fold_spon
   b4192 [mitochondrion] -> UlaG_mono

6342. b4193_maturation1
   Def_mono + Map_mono + b4193 [aa] <-> b4193_def_map_cplx

6343. b4193_maturation2
   b4193_def_map_cplx + 2 H2O -> Def_mono_inact + Map_mono_inact + b4193 [mitochondrion] + for + met-L

6344. b4193_fold_spon
   b4193 [mitochondrion] -> UlaA_mono

6345. b4194_maturation1
   Def_mono + Map_mono + b4194 [aa] <-> b4194_def_map_cplx

6346. b4194_maturation2
   b4194_def_map_cplx + 2 H2O -> Def_mono_inact + Map_mono_inact + b4194 [mitochondrion] + for + met-L

6347. b4194_fold_spon
   b4194 [mitochondrion] -> UlaB_mono

6348. b4195_maturation1
   Def_mono + Map_mono + b4195 [aa] <-> b4195_def_map_cplx

6349. b4195_maturation2
   b4195_def_map_cplx + 2 H2O -> Def_mono_inact + Map_mono_inact + b4195 [mitochondrion] + for + met-L

6350. b4195_fold_spon
   b4195 [mitochondrion] -> UlaC_mono

6351. b4196_maturation1
   Def_mono + b4196 [aa] <-> b4196_def_cplx

6352. b4196_maturation2
   b4196_def_cplx + H2O -> Def_mono_inact + b4196 [mitochondrion] + for

6353. b4196_fold_spon
   b4196 [mitochondrion] -> UlaD_mono

6354. b4197_maturation1
   Def_mono + Map_mono + b4197 [aa] <-> b4197_def_map_cplx

6355. b4197_maturation2
   b4197_def_map_cplx + 2 H2O -> Def_mono_inact + Map_mono_inact + b4197 [mitochondrion] + for + met-L

6356. b4197_fold_spon
   b4197 [mitochondrion] -> UlaE_mono

6357. b4198_maturation1
   Def_mono + Map_mono + b4198 [aa] <-> b4198_def_map_cplx

6358. b4198_maturation2
   b4198_def_map_cplx + 2 H2O -> Def_mono_inact + Map_mono_inact + b4198 [mitochondrion] + for + met-L

6359. b4198_fold_spon
   b4198 [mitochondrion] -> UlaF_mono

6360. b4200_maturation1
   Def_mono + b4200 [aa] <-> b4200_def_cplx

6361. b4200_maturation2
   b4200_def_cplx + H2O -> Def_mono_inact + b4200 [mitochondrion] + for

6362. b4200_fold_spon
   b4200 [mitochondrion] -> RpsF_mono

6363. b4201_maturation1
   Def_mono + Map_mono + b4201 [aa] <-> b4201_def_map_cplx

6364. b4201_maturation2
   b4201_def_map_cplx + 2 H2O -> Def_mono_inact + Map_mono_inact + b4201 [mitochondrion] + for + met-L

6365. b4201_fold_spon
   b4201 [mitochondrion] -> PriB_mono

6366. b4202_maturation1
   Def_mono + Map_mono + b4202 [aa] <-> b4202_def_map_cplx

6367. b4202_maturation2
   b4202_def_map_cplx + 2 H2O -> Def_mono_inact + Map_mono_inact + b4202 [mitochondrion] + for + met-L

6368. b4202_fold_spon
   b4202 [mitochondrion] -> RpsR_mono

6369. b4203_maturation1
   Def_mono + b4203 [aa] <-> b4203_def_cplx

6370. b4203_maturation2
   b4203_def_cplx + H2O -> Def_mono_inact + b4203 [mitochondrion] + for

6371. b4203_fold_spon
   b4203 [mitochondrion] -> RplI_mono

6372. b4208_maturation1
   Def_mono + Map_mono + b4208 [aa] <-> b4208_def_map_cplx

6373. b4208_maturation2
   b4208_def_map_cplx + 2 H2O -> Def_mono_inact + Map_mono_inact + b4208 [mitochondrion] + for + met-L

6374. b4208_fold_spon
   b4208 [mitochondrion] -> CycA_mono

6375. CycA_export[p]
   CycA_mono -> CycA_mono [compartment p]

6376. ALAt2pp_CycA[p]_A
   ala-L [compartment p] + H+ [compartment p] + CycA_mono [compartment p] -> CycA_ala-L[p]_cplx

6377. BALAt2pp_CycA[p]_A
   ala-B [compartment p] + H+ [compartment p] + CycA_mono [compartment p] -> CycA_ala-B[p]_cplx

6378. DALAt2pp_CycA[p]_A
   ala-D [compartment p] + H+ [compartment p] + CycA_mono [compartment p] -> CycA_ala-D[p]_cplx

6379. DSERt2pp_CycA[p]_A
   H+ [compartment p] + ser-D [compartment p] + CycA_mono [compartment p] -> CycA_ser-D[p]_cplx

6380. GLYt2pp_CycA[p]_A
   gly [compartment p] + H+ [compartment p] + CycA_mono [compartment p] -> CycA_gly[p]_cplx

6381. DM_CycA_mono[p]
   CycA_mono [compartment p] + DM_CycA_mono[p]_ProtM_min_slack + 100000 DM_CycA_mono[p]_ProtM_max_slack ->